di-trans,poly-cis-undecaprenyl phosphate biosynthesis in an organism or community that the file does not name
Subsystem of SRR22360839_bin.3 (ParkinsonLab/Chicken_microbiome), a genome-scale metabolic model of an organism or community that the file does not name. It holds 8 reactions and 1 gene.

1. (2E,6E)-farnesyl-diphosphate:isopentenyl-diphosphate cistransferase (adding 8 isopentenyl units) (rxn04308_c0), EC 2.5.1.31
   7 Isopentenyldiphosphate + trans,trans,cis-Geranylgeranyl diphosphate → 7 PPi + 7 H+ + Bactoprenyl diphosphate  (cytosol)
   Genes: k141_67959_457_1191

2. trans,trans,cis-geranylgeranyl-diphosphate:isopentenyl-diphosphate (rxn33834_c0), EC 2.5.1.31
   H+ + Isopentenyldiphosphate + trans,trans,cis-Geranylgeranyl diphosphate → PPi + ditrans,dicis-Pentaprenyl diphosphate  (cytosol)
   Genes: k141_67959_457_1191

3. ditrans,dicis-pentaprenyl-diphosphate:isopentenyl-diphosphate (rxn33576_c0), EC 2.5.1.31
   Isopentenyldiphosphate + ditrans,dicis-Pentaprenyl diphosphate → PPi + H+ + ditrans,tricis-Hexaprenyl diphosphate  (cytosol)
   Genes: k141_67959_457_1191

4. ditrans,tricis-hexaprenyl-diphosphate:isopentenyl-diphosphate (rxn33320_c0), EC 2.5.1.31
   Isopentenyldiphosphate + ditrans,tricis-Hexaprenyl diphosphate → PPi + H+ + ditrans,tetracis-Heptaprenyl diphosphate  (cytosol)
   Genes: k141_67959_457_1191

5. ditrans,tetracis-heptaprenyl-diphosphate:isopentenyl-diphosphate (rxn33047_c0), EC 2.5.1.31
   Isopentenyldiphosphate + ditrans,tetracis-Heptaprenyl diphosphate → PPi + H+ + ditrans,pentacis-Octaprenyl diphosphate  (cytosol)
   Genes: k141_67959_457_1191

6. ditrans,pentacis-octaprenyl-diphosphate:isopentenyl-diphosphate (rxn32808_c0), EC 2.5.1.31
   Isopentenyldiphosphate + ditrans,pentacis-Octaprenyl diphosphate → PPi + H+ + ditrans,hexacis-Nonaprenyl diphosphate  (cytosol)
   Genes: k141_67959_457_1191

7. ditrans,hexacis-nonaprenyl-diphosphate:isopentenyl-diphosphate (rxn32623_c0), EC 2.5.1.31
   Isopentenyldiphosphate + ditrans,hexacis-Nonaprenyl diphosphate → PPi + 3 H+ + all trans Decaprenyl diphosphate  (cytosol)
   Genes: k141_67959_457_1191

8. Di-trans-poly-cis-decaprenylcistransferase (rxn33674_c0), EC 2.5.1.31
   Isopentenyldiphosphate + all trans Decaprenyl diphosphate → PPi + H+ + Bactoprenyl diphosphate  (cytosol)
   Genes: k141_67959_457_1191